Peptidoglycan biosynthesis in Liberibacter crescens BT-1
Subsystem of KBase model GCF_000325745.1, a genome-scale metabolic model of Liberibacter crescens BT-1. It holds 7 reactions and 4 genes.
The model file names no subsystems; reactions are grouped by the subsystem or pathway that their identifiers have in BiGG, VMH, KEGG or MetaCyc, so a group may be only a fragment of its pathway.

1. Undecaprenyl-diphosphate phosphohydrolase, EC 3.6.1.27
   H2O + Bactoprenyl diphosphate -> Phosphate + 2 H+ + Undecaprenylphosphate  (cytosol)
   Genes: B488_RS05575

2. UDPMurAc(oyl-L-Ala-D-gamma-Glu-L-Lys-D-Ala-D-Ala):undecaprenyl-phosphate phospho-N-acetylmuramoyl-pentapeptide-transferase, EC 2.7.8.13
   Undecaprenylphosphate + UDPMurAc(oyl-L-Ala-D-gamma-Glu-L-Lys-D-Ala-D-Ala) <-> UMP + MurAc(oyl-L-Ala-D-gamma-Glu-L-Lys-D-Ala-D-Ala)-diphospho- undecaprenol  (cytosol)
   Genes: B488_RS03450

3. UDP-N-acetylmuramoyl-L-alanyl-gamma-D-glutamyl-meso-2,6-diaminopimeloyl-D-alanyl-D-alanine:undecaprenyl-phosphate phospho-N-acetylmuramoyl-pentapeptide-transferase, EC 2.7.8.13
   Undecaprenylphosphate + UDP-N-acetylmuramoyl-L-alanyl-D-glutamyl-6-carboxy-L-lysyl-D-alanyl- D-alanine <-> UMP + Undecaprenyl-diphospho-N-acetylmuramoyl-L-alanyl-D-glutamyl-meso-2-6-diaminopimeloyl-D-alanyl-D-alanine  (cytosol)
   Genes: B488_RS03450

4. UDP-N-acetyl-D-glucosamine:undecaprenyl-diphospho-N-acetylmuramoyl-L-alanyl-gamma-D-glutamyl-meso-2,6-diaminopimeloyl-D-alanyl-D-alanine 4-beta-N-acetylglucosaminlytransferase, EC 2.4.1.227
   UDP-N-acetylglucosamine + Undecaprenyl-diphospho-N-acetylmuramoyl-L-alanyl-D-glutamyl-meso-2-6-diaminopimeloyl-D-alanyl-D-alanine <-> UDP + Undecaprenyl-diphospho-N-acetylmuramoyl--N-acetylglucosamine-L-ala-D-glu-meso-2-6-diaminopimeloyl-D-ala-D-ala  (cytosol)
   Genes: B488_RS03435

5. Undecaprenyl-diphospho-N-acetylmuramoyl-(N-acetylglucosamine)-, EC 6.3.1.2
   ATP + NH3 + Undecaprenyl-diphospho-N-acetylmuramoyl--N-acetylglucosamine-L-ala-D-glu-meso-2-6-diaminopimeloyl-D-ala-D-ala -> ADP + Phosphate + H+ + Undecaprenyl-diphospho-N-acetylmuramoyl-(N-acetylglucosamine)-L-alanyl-D-glutaminyl-meso-2,6-diaminopimeloyl-D-alanyl-D-alanine  (cytosol)
   Genes: B488_RS01870

6. UDP-N-acetyl-D-glucosamine:N-acetyl-alpha-D-muramyl(oyl-L-Ala-gamma-D-Glu-L-Lys-D-Ala-D-Ala)-diphosphoundecaprenol 4-beta-N-acetylglucosaminlytransferase, EC 2.4.1.227
   UDP-N-acetylglucosamine + MurAc(oyl-L-Ala-D-gamma-Glu-L-Lys-D-Ala-D-Ala)-diphospho- undecaprenol <-> UDP + Undecaprenyl-diphospho-N-acetylmuramoyl-(N-acetylglucosamine)-L-alanyl-gamma-D-glutamyl-L-lysyl-D-alanyl-D-alanine  (cytosol)
   Genes: B488_RS03435

7. Undecaprenyl-diphospho-N-acetylmuramoyl-(N-acetylglucosamine)-L-alanyl-gamma-D-glutamyl-L-lysyl-D-alanyl-D-alanine:ammonia ligase (ADP-forming), EC 6.3.5.-
   ATP + NH3 + Undecaprenyl-diphospho-N-acetylmuramoyl-(N-acetylglucosamine)-L-alanyl-gamma-D-glutamyl-L-lysyl-D-alanyl-D-alanine -> ADP + Phosphate + H+ + Undecaprenyl-diphospho-N-acetylmuramoyl-(N-acetylglucosamine)-L-alanyl-D-isoglutaminyl-L-lysyl-D-alanyl-D-alanine  (cytosol)
   Genes: B488_RS01870

Genes: B488_RS03435, B488_RS03450, B488_RS01870, B488_RS05575